Galactose metabolism - Bacillus sp. RZ2MS9
KEGG pathway bacr00052
Organism: Bacillus sp. RZ2MS9 (Prokaryotes > Bacteria > Bacilli > Bacillus)
Derived from the reference map by orthology, which does not show that the pathway is active here.
Only part of this genome's gene assignments is listed here.
Class: Metabolism > Carbohydrate metabolism

Reactions:
D-Tagatose 6-phosphate <=> D-Tagatose 1,6-bisphosphate. D-Tagatose 6-phosphate + ATP <=> D-Tagatose 1,6-bisphosphate + ADP (R03236, EC 2.7.1.11). Catalysed by 6-phosphofructokinase 1: pfkA (BHV55_22970).
D-Tagatose 6-phosphate <=> D-Tagatose 1,6-bisphosphate. CTP + D-Tagatose 6-phosphate <=> CDP + D-Tagatose 1,6-bisphosphate (R03237, EC 2.7.1.11). Catalysed by 6-phosphofructokinase 1: pfkA.
D-Tagatose 6-phosphate <=> D-Tagatose 1,6-bisphosphate. UTP + D-Tagatose 6-phosphate <=> UDP + D-Tagatose 1,6-bisphosphate (R03238, EC 2.7.1.11). Catalysed by 6-phosphofructokinase 1: pfkA.
D-Tagatose 6-phosphate <=> D-Tagatose 1,6-bisphosphate. ITP + D-Tagatose 6-phosphate <=> IDP + D-Tagatose 1,6-bisphosphate (R03239, EC 2.7.1.11). Catalysed by 6-phosphofructokinase 1: pfkA.
